1134454.3 (emmamglass/PATHGENN): Glycerophospholipid metabolism
Organism: Cutibacterium acnes HL096PA1
16 reactions and 18 genes.
The model file names no subsystems; reactions are grouped by the subsystem or pathway that their identifiers have in BiGG, VMH, KEGG or MetaCyc, so a group may be only a fragment of its pathway.
Gene identifiers with a prefix, such as lbi:LEPBI_I2554, appear to be sequence matches in KEGG and can belong to other species.

1. Phsophatidyl-L-serine carboxy-lyase, EC 4.1.1.65
   ps_BS + H+ <-> Phosphatidylethanolamine + CO2  (cytosol)
   Genes: lbi:LEPBI_I2554 or tpar:AV541_04870

2. cardiolipin synthase, EC 2.7.8.-
   2 Phosphatidylglycerol <-> Cardiolipin + Glycerol  (cytosol)
   Genes: pach:PAGK_1690 or xph:XppCFBP6546_13635

3. Cdp-Diacylglycerol:Phosphatidylglycerol 3-Phosphatidyltransferase, EC 2.7.8.-
   CDP-diacylglycerol + Phosphatidylglycerol <-> Cardiolipin + CMP + H+  (cytosol)
   Genes: pach:PAGK_1074

4. CTP:phosphatidate cytidyltransferase, EC 2.7.7.41
   CTP + 1,2-diacyl-sn-glycerol 3-phosphate <-> PPi + CDP-diacylglycerol  (cytosol)
   Genes: pac:PPA1517

5. CDPdiacylglycerol:sn-glycerol-3-phosphate 3-phosphatidyltransferase, EC 2.7.8.5
   CDP-diacylglycerol + Glycerol-3-phosphate <-> Phosphatidylglycerophosphate + CMP + H+  (cytosol)
   Genes: pak:HMPREF0675_4066 or pac:PPA1078

6. Sn-Glycerol-1-Phosphate:Nad 2-Oxidoreductase, EC 1.1.1.261
   DL-Glyceryl 1-phosphate + NAD <-> NADH + H+ + Glycerone-phosphate  (cytosol)
   Genes: pac:PPA2320 or pak:HMPREF0675_4553

7. RXN-6841, EC 1.1.5.3, 1.1.99.5
   FAD + Glycerol-3-phosphate <-> FADH2 + Glycerone-phosphate  (cytosol)
   Genes: pac:PPA2249 or pak:HMPREF0675_5323 or pak:HMPREF0675_5325

8. Sn-Glycerol-1-Phosphate:Nadp 2-Oxidoreductase, EC 1.1.1.261
   NADP + DL-Glyceryl 1-phosphate <-> NADPH + H+ + Glycerone-phosphate  (cytosol)
   Genes: pac:PPA2320 or pak:HMPREF0675_4553

9. 1.1.1.8-RXN, EC 1.1.1.94
   NAD + Glycerol-3-phosphate <-> NADH + H+ + Glycerone-phosphate  (cytosol)
   Genes: pak:HMPREF0675_5393

10. Glycerol-3-Phosphate Dehydrogenase (Nad(P)+)-(Nadp), EC 1.1.1.94
   NADP + Glycerol-3-phosphate <-> NADPH + H+ + Glycerone-phosphate  (cytosol)
   Genes: pak:HMPREF0675_5393

11. L-2-Lysophosphatidylethanolamine aldehydohydrolase, EC 3.1.1.5
   L-1-Lysophosphatidylethanolamine + H2O <-> Carboxylic acid + H+ + Glycerophosphoethanolamine  (cytosol)
   Genes: rhg:EXZ61_03770

12. 1-Acyl-sn-glycero-3-phosphoethanolamine aldehydohydrolase, EC 3.1.1.5
   L-2-Lysophosphatidylethanolamine + H2O <-> Carboxylic acid + H+ + Glycerophosphoethanolamine  (cytosol)
   Genes: rhg:EXZ61_03770

13. 2-Lysophosphatidylcholine Acylhydrolase, EC 3.1.1.5
   2-Lysolecithin + H2O <-> Carboxylic acid + H+ + Glycerophosphocholine  (cytosol)
   Genes: rhg:EXZ61_03770

14. Sn-Glycero-3-Phosphocholine Glycerophosphohydrolase, EC 3.1.4.2, 3.1.4.46
   Glycerophosphocholine + H2O -> Choline + H+ + Glycerol-3-phosphate  (cytosol)
   Genes: pacc:PAC1_09420 or pav:TIA2EST22_09015 or pac:PPA1224

15. 2-Acyl-sn-glycero-3-phosphocholine acylhydrolase, EC 3.1.1.5
   3-Lysolecithin + H2O <-> H+ + Glycerophosphocholine + Fatty acid  (cytosol)
   Genes: rhg:EXZ61_03770

16. Glycerophosphodiester phosphodiesterase (Glycerophosphoethanolamine), EC 3.1.4.2, 3.1.4.46
   Glycerophosphoethanolamine + H2O -> Aminoethanol + H+ + Glycerol-3-phosphate  (cytosol)
   Genes: pacc:PAC1_09420 or pav:TIA2EST22_09015 or pac:PPA1224